One subsystem of Generated by homology with MetaCyc database (JunGeng/Microbiota-D3), a genome-scale metabolic model of Lachnospiraceae bacterium 1 4 56FAA: 6 reactions and 6 genes.

1. glutamate racemase, EC 5.1.1.3
   L-glutamate <-> D-glutamate  (system)
   Genes: WP_009266899.1
   Rhea 12816; KEGG R00260

2. UDP-N-acetylmuramoylalanine--D-glutamate ligase;UDP-N-acetylmuramoyl-L-alaninemdashD-glutamate ligase, EC 6.3.2.9
   ATP + UDP-N-acetyl-alpha-D-muramoyl-L-alanine + D-glutamate -> ADP + H+ + phosphate + UDP-N-acetyl-alpha-D-muramoyl-L-alanyl-D-glutamate  (system)
   Genes: WP_044955028.1
   Rhea 16430; KEGG R02783

3. UDP-N-acetylmuramoyl-L-alanyl-D-glutamatemdash2,6-diaminopimelate ligase;UDP-N-acetylmuramoyl-L-alanyl-D-glutamate--2,6-diaminopimelate ligase, EC 6.3.2.13
   ATP + meso-diaminopimelate + UDP-N-acetyl-alpha-D-muramoyl-L-alanyl-D-glutamate -> ADP + H+ + phosphate + UDP-N-acetyl-alpha-D-muramoyl-L-alanyl-gamma-D-glutamyl-meso-2,6-diaminopimelate  (system)
   Genes: WP_009268082.1
   Rhea 23677; KEGG R02788

4. UDP-N-acetylglucosamine 1-carboxyvinyltransferase;UDP-N-acetylglucosamine enolpyruvyl transferase, EC 2.5.1.7
   phosphoenolpyruvate + UDP-N-acetyl-alpha-D-glucosamine -> phosphate + UDP-N-acetyl-alpha-D-glucosamine-enolpyruvate  (system)
   Genes: WP_009267419.1
   Rhea 18682; KEGG R00660

5. UDP-N-acetylenolpyruvylglucosamine reductase;UDP-N-acetylenolpyruvoylglucosamine reductase, EC 1.3.1.98
   NADPH + H+ + UDP-N-acetyl-alpha-D-glucosamine-enolpyruvate -> NADP+ + UDP-N-acetyl-alpha-D-muramate  (system)
   Genes: WP_009266889.1
   Rhea 12250; KEGG R03192

6. UDP-N-acetylmuramatemdashL-alanine ligase;UDP-N-acetylmuramate--L-alanine ligase;UDP-N-acetylmuramoyl--L-alanine ligase, EC 6.3.2.8
   ATP + L-alanine + UDP-N-acetyl-alpha-D-muramate -> ADP + UDP-N-acetyl-alpha-D-muramoyl-L-alanine + H+ + phosphate  (system)
   Genes: WP_009266679.1
   Rhea 23373; KEGG R03193

Subsystem: UDP-N-acetylmuramoyl-pentapeptide biosynthesis I (meso-diaminopimelate containing)